One subsystem of SRR9206319.asm1 (Gibbons-Lab/2021_microbiome_course_data), a genome-scale metabolic model of an organism or community that the file does not name: 5 reactions and 1 gene.
The model file names no subsystems; reactions are grouped by the subsystem or pathway that their identifiers have in BiGG, VMH, KEGG or MetaCyc, so a group may be only a fragment of its pathway.

- Choline sulfate + H2O → Choline + H+ + Sulfate in the cytosol. CHOLINE-SULFATASE-RXN (EC 3.1.6.6), encoded by k141_87_1.
- L-Carnitine + NAD+ → 3 dehydrocarnitine + H+ + NADH in the cytosol. Carnitine 3 dehydrogenase, no gene assigned.
- 3 dehydrocarnitine + Succinyl-CoA → 3 dehydrocarnitine coenzyme A + Succinate in the cytosol. 3 oxoacid CoA transferase  Succinyl CoA dehydrocarnitine, no gene assigned.
- CoA + 3 dehydrocarnitine coenzyme A ⇌ Acetyl-CoA + Glycine betaine coenzyme A in the cytosol. Glycine betaine CoA C acetyltransferase, no gene assigned.
- Glycine betaine coenzyme A + H2O → CoA + Glycine betaine + H+ in the cytosol. Glycine betaine CoA thioesterase, no gene assigned.

Subsystem: Alternate Carbon and Nitrogen source, Amines and Polyamines Metabolism